One subsystem of SRR9205993.asm1 (Gibbons-Lab/2021_microbiome_course_data), a genome-scale metabolic model of an organism or community that the file does not name: 28 reactions and 36 genes.
The model file names no subsystems; reactions are grouped by the subsystem or pathway that their identifiers have in BiGG, VMH, KEGG or MetaCyc, so a group may be only a fragment of its pathway.

1. Alcohol dehydrogenase (ethanol, NADP), EC 1.1.1.1, 1.1.1.184, 1.1.1.2, 1.1.1.21, 1.1.1.71
   Ethanol + NADP+ ⇌ Acetaldehyde + H+ + NADPH  (cytosol)
   Genes: k141_43_183 or k141_43_77

2. Enolase, EC 4.2.1.11
   D-Glycerate 2-phosphate ⇌ H2O + Phosphoenolpyruvate  (cytosol)
   Genes: k141_5_43 or k141_6_146

3. Pyruvate kinase, EC 2.7.1.40
   ADP + H+ + Phosphoenolpyruvate → ATP + Pyruvate  (cytosol)
   Genes: k141_25_47 or k141_27_164

4. Pyruvate dehydrogenase, EC 1.2.1.51, 1.2.4.1, 1.8.1.4, 2.3.1.12
   CoA + NAD+ + Pyruvate → Acetyl-CoA + CO2 + NADH  (cytosol)
   Genes: k141_37_34 or k141_6_97 or (k141_37_34 and k141_6_96) or (k141_37_34 and k141_6_97) or (k141_6_33 and k141_6_96) or (k141_6_95 and k141_6_97) or (k141_6_96 and k141_6_97) or (k141_37_34 and k141_6_33 and k141_6_96) or (k141_37_34 and k141_6_96 and k141_6_97)

5. Pyruvate-ferredoxin oxidoreductase, EC 1.2.7.1, 1.2.7.11
   CoA + 2 Oxidized ferredoxin + Pyruvate → Acetyl-CoA + CO2 + 2 Reduced ferredoxin + H+  (cytosol)
   Genes: k141_7_231

6. Phosphoenolpyruvate synthase, EC 2.7.9.2
   ATP + H2O + Pyruvate → AMP + 2 H+ + Phosphoenolpyruvate + Phosphate  (cytosol)
   Genes: k141_43_31

7. Glucose-1-phosphatase, EC 3.1.3.10
   D-Glucose 1-phosphate + H2O → D-Glucose + Phosphate  (cytosol)
   Genes: k141_37_177 or k141_37_74

8. Aldose 1-epimerase (glucose)
   D-Glucose (glc__bD_c) ⇌ D-Glucose (glc__D_c)  (cytosol)
   Genes: k141_25_67

9. Hexokinase (D-glucose:ATP), EC 2.7.1.1, 2.7.1.2
   ATP + D-Glucose → ADP + D-Glucose 6-phosphate + H+  (cytosol)
   Genes: k141_21_57 or k141_33_100

10. Glucose-6-phosphate phosphatase, EC 3.1.3.58, 3.1.3.9
   D-Glucose 6-phosphate + H2O → D-Glucose + Phosphate  (cytosol)
   Genes: k141_37_74

11. Glucose-6-phosphate isomerase, EC 5.3.1.9
   D-Glucose 6-phosphate ⇌ D-Fructose 6-phosphate  (cytosol)
   Genes: k141_43_246

12. Glucose 6 phosphate isomerase, EC 5.3.1.9
   Beta D glucose 6 phosphate ⇌ D-Fructose 6-phosphate  (cytosol)
   Genes: k141_43_246

13. Phosphofructokinase, EC 2.7.1.11
   ATP + D-Fructose 6-phosphate → ADP + D-Fructose 1,6-bisphosphate + H+  (cytosol)
   Genes: k141_24_33 or k141_37_244 or k141_37_55

14. Fructose-bisphosphate aldolase, EC 4.1.2.13
   D-Fructose 1,6-bisphosphate ⇌ Dihydroxyacetone phosphate + Glyceraldehyde 3-phosphate  (cytosol)
   Genes: k141_7_149

15. Triose-phosphate isomerase, EC 5.3.1.1
   Dihydroxyacetone phosphate ⇌ Glyceraldehyde 3-phosphate  (cytosol)
   Genes: k141_25_3 or k141_27_28

16. Glyceraldehyde-3-phosphate dehydrogenase, EC 1.2.1.12, 1.2.1.59
   Glyceraldehyde 3-phosphate + NAD+ + Phosphate ⇌ 3-Phospho-D-glyceroyl phosphate + H+ + NADH  (cytosol)
   Genes: k141_25_4 or k141_27_4

17. Glyceraldehyde-3-phosphate dehydrogenase (NAD(P)+) (phosphorylating), EC 1.2.1.13, 1.2.1.59
   3-Phospho-D-glyceroyl phosphate + H+ + NADPH → Glyceraldehyde 3-phosphate + NADP+ + Phosphate  (cytosol)
   Genes: k141_25_4 or k141_27_4

18. GD3P2
   Glyceraldehyde 3-phosphate + H2O + NADP+ → 3-Phospho-D-glycerate + 2 H+ + NADPH  (cytosol)
   Genes: k141_43_340

19. Phosphoglycerate kinase, EC 2.7.2.3
   3-Phospho-D-glycerate + ATP ⇌ 3-Phospho-D-glyceroyl phosphate + ADP  (cytosol)
   Genes: k141_25_3

20. Phosphoglycerate mutase, EC 5.4.2.1, 5.4.2.11, 5.4.2.12
   D-Glycerate 2-phosphate ⇌ 3-Phospho-D-glycerate  (cytosol)
   Genes: k141_27_273 or k141_7_201

21. Fructose-bisphosphatase, EC 3.1.3.11
   D-Fructose 1,6-bisphosphate + H2O → D-Fructose 6-phosphate + Phosphate  (cytosol)
   Genes: k141_12_43 or k141_37_177

22. Glucose-6-phosphateisomerase,glycosome
   Alpha-D-glucose 6 phosphate ⇌ D-Fructose 6-phosphate  (cytosol)
   Genes: k141_43_246

23. Glycine-cleavage complex, EC 1.8.1.4
   Dihydrolipolprotein H2S2X + NAD+ → H+ + Lipoylprotein S2X + NADH  (cytosol)
   Genes: k141_37_34 or (k141_27_147 and k141_27_148 and k141_37_34)

24. Glucokinase/hexokinase (glc-A)
   ATP + Alpha D-glucose → ADP + Alpha-D-glucose 6 phosphate + H+  (cytosol)
   Genes: k141_21_57 or k141_33_100

25. Phosphoglucomutase, EC 5.4.2.2, 5.4.2.5
   D-Glucose 1-phosphate ⇌ Alpha-D-glucose 6 phosphate  (cytosol)
   Genes: k141_33_172

26. Phosphoenolpyruvate carboxykinase (GTP), EC 4.1.1.32
   GTP + Oxaloacetate → CO2 + GDP + Phosphoenolpyruvate  (cytosol)
   Genes: k141_5_70

27. 1,4-alpha-glucan branching enzyme (glycogen -> bglycogen), EC 2.4.1.18
   Glycogen C6H10O5 → Branching glycogen  (cytosol)
   Genes: k141_43_26

28. Glycogen debranching enzyme (bglycogen -> glycogen), EC 2.4.1.18
   Branching glycogen → Glycogen C6H10O5  (cytosol)

Subsystem: Glycolysis / Gluconeogenesis